bin24.mdl (vicru93/Community-scale-metabolic-modelling-in-AD): Transport, Inner Membrane
Organism: an organism or community that the file does not name
22 reactions and 71 genes.
The model file names no subsystems; reactions are grouped by the subsystem or pathway that their identifiers have in BiGG, VMH, KEGG or MetaCyc, so a group may be only a fragment of its pathway.

reaction | equation | compartment | EC | gene rule | PMID
rxn05162_c0: D-galactose transport via ABC system | H2O [cytosol] + ATP [cytosol] + Galactose [extracellular space] → ADP [cytosol] + Phosphate [cytosol] + H+ [cytosol] + Galactose [cytosol] | several | - | bin24_SPAdes_re-assembly_contigs.fa_assembly.RAST.CDS.260_mRNA and bin24_SPAdes_re-assembly_contigs.fa_assembly.RAST.CDS.259 and bin24_SPAdes_re-assembly_contigs.fa_assembly.RAST.CDS.260 and bin24_SPAdes_re-assembly_contigs.fa_assembly.RAST.CDS.259_mRNA and bin24_SPAdes_re-assembly_contigs.fa_assembly.RAST.CDS.828 and bin24_SPAdes_re-assembly_contigs.fa_assembly.RAST.CDS.828_mRNA | -
rxn05298_c0: Na+/glutamate symport | L-Glutamate [extracellular space] + Na+ [extracellular space] ⇌ L-Glutamate [cytosol] + Na+ [cytosol] | several | - | bin24_SPAdes_re-assembly_contigs.fa_assembly.RAST.CDS.86_mRNA and bin24_SPAdes_re-assembly_contigs.fa_assembly.RAST.CDS.86 | -
rxn05161_c0: nonpolar-amino-acid-transporting ATPase | H2O [cytosol] + ATP [cytosol] + L-Leucine [extracellular space] → ADP [cytosol] + Phosphate [cytosol] + H+ [cytosol] + L-Leucine [cytosol] | several | 3.6.3.22 | bin24_SPAdes_re-assembly_contigs.fa_assembly.RAST.CDS.1120 and bin24_SPAdes_re-assembly_contigs.fa_assembly.RAST.CDS.1131_mRNA and bin24_SPAdes_re-assembly_contigs.fa_assembly.RAST.CDS.1975 and bin24_SPAdes_re-assembly_contigs.fa_assembly.RAST.CDS.1372_mRNA and bin24_SPAdes_re-assembly_contigs.fa_assembly.RAST.CDS.1131 and bin24_SPAdes_re-assembly_contigs.fa_assembly.RAST.CDS.1974_mRNA and bin24_SPAdes_re-assembly_contigs.fa_assembly.RAST.CDS.1374_mRNA and bin24_SPAdes_re-assembly_contigs.fa_assembly.RAST.CDS.1103 and bin24_SPAdes_re-assembly_contigs.fa_assembly.RAST.CDS.2003 and bin24_SPAdes_re-assembly_contigs.fa_assembly.RAST.CDS.1975_mRNA and bin24_SPAdes_re-assembly_contigs.fa_assembly.RAST.CDS.1130_mRNA and bin24_SPAdes_re-assembly_contigs.fa_assembly.RAST.CDS.1374 and bin24_SPAdes_re-assembly_contigs.fa_assembly.RAST.CDS.1119_mRNA and bin24_SPAdes_re-assembly_contigs.fa_assembly.RAST.CDS.1119 and bin24_SPAdes_re-assembly_contigs.fa_assembly.RAST.CDS.1129_mRNA and bin24_SPAdes_re-assembly_contigs.fa_assembly.RAST.CDS.1129 and bin24_SPAdes_re-assembly_contigs.fa_assembly.RAST.CDS.1118_mRNA and bin24_SPAdes_re-assembly_contigs.fa_assembly.RAST.CDS.1102 and bin24_SPAdes_re-assembly_contigs.fa_assembly.RAST.CDS.1130 and bin24_SPAdes_re-assembly_contigs.fa_assembly.RAST.CDS.1120_mRNA and bin24_SPAdes_re-assembly_contigs.fa_assembly.RAST.CDS.597 and bin24_SPAdes_re-assembly_contigs.fa_assembly.RAST.CDS.1118 and bin24_SPAdes_re-assembly_contigs.fa_assembly.RAST.CDS.1050 and bin24_SPAdes_re-assembly_contigs.fa_assembly.RAST.CDS.1553_mRNA and bin24_SPAdes_re-assembly_contigs.fa_assembly.RAST.CDS.1974 and bin24_SPAdes_re-assembly_contigs.fa_assembly.RAST.CDS.1553 and bin24_SPAdes_re-assembly_contigs.fa_assembly.RAST.CDS.1913_mRNA and bin24_SPAdes_re-assembly_contigs.fa_assembly.RAST.CDS.1373 and bin24_SPAdes_re-assembly_contigs.fa_assembly.RAST.CDS.1373_mRNA and bin24_SPAdes_re-assembly_contigs.fa_assembly.RAST.CDS.597_mRNA and bin24_SPAdes_re-assembly_contigs.fa_assembly.RAST.CDS.2003_mRNA and bin24_SPAdes_re-assembly_contigs.fa_assembly.RAST.CDS.1050_mRNA and bin24_SPAdes_re-assembly_contigs.fa_assembly.RAST.CDS.1372 and bin24_SPAdes_re-assembly_contigs.fa_assembly.RAST.CDS.1913 and bin24_SPAdes_re-assembly_contigs.fa_assembly.RAST.CDS.1103_mRNA and bin24_SPAdes_re-assembly_contigs.fa_assembly.RAST.CDS.1102_mRNA | -
rxn05617_c0: mannitol transport via PEP:Pyr PTS | Phosphoenolpyruvate [cytosol] + D-Mannitol [extracellular space] ⇌ Pyruvate [cytosol] + D-mannitol-1-phosphate [cytosol] | several | - | bin24_SPAdes_re-assembly_contigs.fa_assembly.RAST.CDS.112_mRNA and bin24_SPAdes_re-assembly_contigs.fa_assembly.RAST.CDS.112 | -
rxn05485_c0: N-Acetyl-D-glucosamine transport via PEP:Pyr PTS | Phosphoenolpyruvate [cytosol] + N-Acetyl-D-glucosamine [extracellular space] ⇌ Pyruvate [cytosol] + N-Acetyl-D-glucosamine 6-phosphate [cytosol] | several | - | bin24_SPAdes_re-assembly_contigs.fa_assembly.RAST.CDS.112_mRNA and bin24_SPAdes_re-assembly_contigs.fa_assembly.RAST.CDS.112 | -
rxn05501_c0: arbutin transport via PEP:Pyr PTS | Phosphoenolpyruvate [cytosol] + Ursin [extracellular space] ⇌ Pyruvate [cytosol] + Arbutin-6P [cytosol] | several | - | bin24_SPAdes_re-assembly_contigs.fa_assembly.RAST.CDS.112_mRNA and bin24_SPAdes_re-assembly_contigs.fa_assembly.RAST.CDS.112 | -
rxn05610_c0: D-mannose transport via PEP:Pyr PTS | Phosphoenolpyruvate [cytosol] + D-Mannose [extracellular space] ⇌ Pyruvate [cytosol] + D-mannose-6-phosphate [cytosol] | several | - | bin24_SPAdes_re-assembly_contigs.fa_assembly.RAST.CDS.112_mRNA and bin24_SPAdes_re-assembly_contigs.fa_assembly.RAST.CDS.112 | -
rxn02005_c0: trehalose transport via PEP:Pyr PTS | Phosphoenolpyruvate [cytosol] + TRHL [extracellular space] ⇌ Pyruvate [cytosol] + Trehalose 6-phosphate [cytosol] | several | - | bin24_SPAdes_re-assembly_contigs.fa_assembly.RAST.CDS.112_mRNA and bin24_SPAdes_re-assembly_contigs.fa_assembly.RAST.CDS.112 | -
rxn05539_c0: oligopeptide-transporting ATPase | H2O [cytosol] + ATP [cytosol] + Cys-Gly [extracellular space] → ADP [cytosol] + Phosphate [cytosol] + H+ [cytosol] + Cys-Gly [cytosol] | several | 3.6.3.23 | bin24_SPAdes_re-assembly_contigs.fa_assembly.RAST.CDS.120_mRNA and bin24_SPAdes_re-assembly_contigs.fa_assembly.RAST.CDS.120 and bin24_SPAdes_re-assembly_contigs.fa_assembly.RAST.CDS.1607 and bin24_SPAdes_re-assembly_contigs.fa_assembly.RAST.CDS.1607_mRNA and bin24_SPAdes_re-assembly_contigs.fa_assembly.RAST.CDS.1608_mRNA and bin24_SPAdes_re-assembly_contigs.fa_assembly.RAST.CDS.818 and bin24_SPAdes_re-assembly_contigs.fa_assembly.RAST.CDS.1960 and bin24_SPAdes_re-assembly_contigs.fa_assembly.RAST.CDS.1620 and bin24_SPAdes_re-assembly_contigs.fa_assembly.RAST.CDS.513 and bin24_SPAdes_re-assembly_contigs.fa_assembly.RAST.CDS.513_mRNA and bin24_SPAdes_re-assembly_contigs.fa_assembly.RAST.CDS.1608 and bin24_SPAdes_re-assembly_contigs.fa_assembly.RAST.CDS.818_mRNA | -
rxn05183_c0: D-methionine transport via ABC system | H2O [cytosol] + ATP [cytosol] + D-Methionine [extracellular space] → ADP [cytosol] + Phosphate [cytosol] + H+ [cytosol] + D-Methionine [cytosol] | several | 7.4.2.j | bin24_SPAdes_re-assembly_contigs.fa_assembly.RAST.CDS.867 and bin24_SPAdes_re-assembly_contigs.fa_assembly.RAST.CDS.867_mRNA | -
rxn05163_c0: putrescine transport via ABC system | H2O [cytosol] + ATP [cytosol] + Putrescine [extracellular space] → ADP [cytosol] + Phosphate [cytosol] + H+ [cytosol] + Putrescine [cytosol] | several | 3.6.3.31 | bin24_SPAdes_re-assembly_contigs.fa_assembly.RAST.CDS.151 and bin24_SPAdes_re-assembly_contigs.fa_assembly.RAST.CDS.611_mRNA and bin24_SPAdes_re-assembly_contigs.fa_assembly.RAST.CDS.152 and bin24_SPAdes_re-assembly_contigs.fa_assembly.RAST.CDS.150 and bin24_SPAdes_re-assembly_contigs.fa_assembly.RAST.CDS.150_mRNA and bin24_SPAdes_re-assembly_contigs.fa_assembly.RAST.CDS.611 and bin24_SPAdes_re-assembly_contigs.fa_assembly.RAST.CDS.151_mRNA and bin24_SPAdes_re-assembly_contigs.fa_assembly.RAST.CDS.152_mRNA | -
rxn05226_c0: D-glucose transport via PEP:Pyr PTS | D-Glucose [extracellular space] + Phosphoenolpyruvate [cytosol] → Pyruvate [cytosol] + D-glucose-6-phosphate [cytosol] | several | - | bin24_SPAdes_re-assembly_contigs.fa_assembly.RAST.CDS.112_mRNA and bin24_SPAdes_re-assembly_contigs.fa_assembly.RAST.CDS.112 | -
rxn05179_c0: nonpolar-amino-acid-transporting ATPase | H2O [cytosol] + ATP [cytosol] + L-Isoleucine [extracellular space] → ADP [cytosol] + Phosphate [cytosol] + H+ [cytosol] + L-Isoleucine [cytosol] | several | 3.6.3.22 | bin24_SPAdes_re-assembly_contigs.fa_assembly.RAST.CDS.1120 and bin24_SPAdes_re-assembly_contigs.fa_assembly.RAST.CDS.1131_mRNA and bin24_SPAdes_re-assembly_contigs.fa_assembly.RAST.CDS.1975 and bin24_SPAdes_re-assembly_contigs.fa_assembly.RAST.CDS.1372_mRNA and bin24_SPAdes_re-assembly_contigs.fa_assembly.RAST.CDS.1131 and bin24_SPAdes_re-assembly_contigs.fa_assembly.RAST.CDS.1974_mRNA and bin24_SPAdes_re-assembly_contigs.fa_assembly.RAST.CDS.1374_mRNA and bin24_SPAdes_re-assembly_contigs.fa_assembly.RAST.CDS.1103 and bin24_SPAdes_re-assembly_contigs.fa_assembly.RAST.CDS.2003 and bin24_SPAdes_re-assembly_contigs.fa_assembly.RAST.CDS.1975_mRNA and bin24_SPAdes_re-assembly_contigs.fa_assembly.RAST.CDS.1130_mRNA and bin24_SPAdes_re-assembly_contigs.fa_assembly.RAST.CDS.1374 and bin24_SPAdes_re-assembly_contigs.fa_assembly.RAST.CDS.1119_mRNA and bin24_SPAdes_re-assembly_contigs.fa_assembly.RAST.CDS.1119 and bin24_SPAdes_re-assembly_contigs.fa_assembly.RAST.CDS.1129_mRNA and bin24_SPAdes_re-assembly_contigs.fa_assembly.RAST.CDS.1129 and bin24_SPAdes_re-assembly_contigs.fa_assembly.RAST.CDS.1118_mRNA and bin24_SPAdes_re-assembly_contigs.fa_assembly.RAST.CDS.1102 and bin24_SPAdes_re-assembly_contigs.fa_assembly.RAST.CDS.1130 and bin24_SPAdes_re-assembly_contigs.fa_assembly.RAST.CDS.1120_mRNA and bin24_SPAdes_re-assembly_contigs.fa_assembly.RAST.CDS.597 and bin24_SPAdes_re-assembly_contigs.fa_assembly.RAST.CDS.1118 and bin24_SPAdes_re-assembly_contigs.fa_assembly.RAST.CDS.1553_mRNA and bin24_SPAdes_re-assembly_contigs.fa_assembly.RAST.CDS.1974 and bin24_SPAdes_re-assembly_contigs.fa_assembly.RAST.CDS.1553 and bin24_SPAdes_re-assembly_contigs.fa_assembly.RAST.CDS.1913_mRNA and bin24_SPAdes_re-assembly_contigs.fa_assembly.RAST.CDS.1373 and bin24_SPAdes_re-assembly_contigs.fa_assembly.RAST.CDS.1373_mRNA and bin24_SPAdes_re-assembly_contigs.fa_assembly.RAST.CDS.597_mRNA and bin24_SPAdes_re-assembly_contigs.fa_assembly.RAST.CDS.2003_mRNA and bin24_SPAdes_re-assembly_contigs.fa_assembly.RAST.CDS.1372 and bin24_SPAdes_re-assembly_contigs.fa_assembly.RAST.CDS.1913 and bin24_SPAdes_re-assembly_contigs.fa_assembly.RAST.CDS.1103_mRNA and bin24_SPAdes_re-assembly_contigs.fa_assembly.RAST.CDS.1102_mRNA | -
rxn08070_c0: Adenosylcobalamin transport via ABC system (periplasm) | H2O [cytosol] + ATP [cytosol] + Calomide [extracellular space] → ADP [cytosol] + Phosphate [cytosol] + H+ [cytosol] + Calomide [cytosol] | several | 3.6.3.33 | bin24_SPAdes_re-assembly_contigs.fa_assembly.RAST.CDS.303 and bin24_SPAdes_re-assembly_contigs.fa_assembly.RAST.CDS.303_mRNA | -
rxn08098_c0: D-alanyl-D-alanine (DalaDala) transport via ABC system (periplasm) | H2O [cytosol] + ATP [cytosol] + Ala-Ala [extracellular space] → ADP [cytosol] + Phosphate [cytosol] + H+ [cytosol] + Ala-Ala [cytosol] | several | 3.6.3.23 | bin24_SPAdes_re-assembly_contigs.fa_assembly.RAST.CDS.1607 and bin24_SPAdes_re-assembly_contigs.fa_assembly.RAST.CDS.1607_mRNA and bin24_SPAdes_re-assembly_contigs.fa_assembly.RAST.CDS.1960 and bin24_SPAdes_re-assembly_contigs.fa_assembly.RAST.CDS.513 and bin24_SPAdes_re-assembly_contigs.fa_assembly.RAST.CDS.1620 and bin24_SPAdes_re-assembly_contigs.fa_assembly.RAST.CDS.513_mRNA | -
rxn08192_c0: Cob(1)alamin transport via ABC system (periplasm) | H2O [cytosol] + ATP [cytosol] + Cbl [extracellular space] → ADP [cytosol] + Phosphate [cytosol] + H+ [cytosol] + Cbl [cytosol] | several | 3.6.3.33 | bin24_SPAdes_re-assembly_contigs.fa_assembly.RAST.CDS.303 and bin24_SPAdes_re-assembly_contigs.fa_assembly.RAST.CDS.303_mRNA | -
rxn09171_c0: Na+/Propionate symporter (periplasm) | Propionate [extracellular space] + Na+ [extracellular space] ⇌ Propionate [cytosol] + Na+ [cytosol] | several | - | bin24_SPAdes_re-assembly_contigs.fa_assembly.RAST.CDS.2020 | -
rxn05488_c0: acetate reversible transport via proton symport | Acetate [extracellular space] + H+ [extracellular space] ⇌ Acetate [cytosol] + H+ [cytosol] | several | 2.A.1.13.- | - | -
rxn05559_c0: formate transport in via proton symport | Formate [extracellular space] + H+ [extracellular space] ⇌ Formate [cytosol] + H+ [cytosol] | several | - | - | -
rxn08032_c0: acetaldehyde transport via diffusion (extracellular to periplasm) | Acetaldehyde [cytosol] ⇌ Acetaldehyde [extracellular space] | several | - | - | -
rxn08691_c0: hydrogen transport via diffusion (extracellular to periplasm) | H2 [cytosol] ⇌ H2 [extracellular space] | several | - | - | -
rxn08689_c0: h2s transport (periplasm) | H2S [cytosol] ⇌ H2S [extracellular space] | several | - | - | -

Genes: bin24_SPAdes_re-assembly_contigs.fa_assembly.RAST.CDS.260_mRNA, bin24_SPAdes_re-assembly_contigs.fa_assembly.RAST.CDS.259, bin24_SPAdes_re-assembly_contigs.fa_assembly.RAST.CDS.260, bin24_SPAdes_re-assembly_contigs.fa_assembly.RAST.CDS.259_mRNA, bin24_SPAdes_re-assembly_contigs.fa_assembly.RAST.CDS.828, bin24_SPAdes_re-assembly_contigs.fa_assembly.RAST.CDS.828_mRNA, bin24_SPAdes_re-assembly_contigs.fa_assembly.RAST.CDS.86_mRNA, bin24_SPAdes_re-assembly_contigs.fa_assembly.RAST.CDS.86, bin24_SPAdes_re-assembly_contigs.fa_assembly.RAST.CDS.1120, bin24_SPAdes_re-assembly_contigs.fa_assembly.RAST.CDS.1131_mRNA, bin24_SPAdes_re-assembly_contigs.fa_assembly.RAST.CDS.1975, bin24_SPAdes_re-assembly_contigs.fa_assembly.RAST.CDS.1372_mRNA, bin24_SPAdes_re-assembly_contigs.fa_assembly.RAST.CDS.1131, bin24_SPAdes_re-assembly_contigs.fa_assembly.RAST.CDS.1974_mRNA, bin24_SPAdes_re-assembly_contigs.fa_assembly.RAST.CDS.1374_mRNA, bin24_SPAdes_re-assembly_contigs.fa_assembly.RAST.CDS.1103, bin24_SPAdes_re-assembly_contigs.fa_assembly.RAST.CDS.2003, bin24_SPAdes_re-assembly_contigs.fa_assembly.RAST.CDS.1975_mRNA, bin24_SPAdes_re-assembly_contigs.fa_assembly.RAST.CDS.1130_mRNA, bin24_SPAdes_re-assembly_contigs.fa_assembly.RAST.CDS.1374, bin24_SPAdes_re-assembly_contigs.fa_assembly.RAST.CDS.1119_mRNA, bin24_SPAdes_re-assembly_contigs.fa_assembly.RAST.CDS.1119, bin24_SPAdes_re-assembly_contigs.fa_assembly.RAST.CDS.1129_mRNA, bin24_SPAdes_re-assembly_contigs.fa_assembly.RAST.CDS.1129, bin24_SPAdes_re-assembly_contigs.fa_assembly.RAST.CDS.1118_mRNA, bin24_SPAdes_re-assembly_contigs.fa_assembly.RAST.CDS.1102, bin24_SPAdes_re-assembly_contigs.fa_assembly.RAST.CDS.1130, bin24_SPAdes_re-assembly_contigs.fa_assembly.RAST.CDS.1120_mRNA, bin24_SPAdes_re-assembly_contigs.fa_assembly.RAST.CDS.597, bin24_SPAdes_re-assembly_contigs.fa_assembly.RAST.CDS.1118, bin24_SPAdes_re-assembly_contigs.fa_assembly.RAST.CDS.1050, bin24_SPAdes_re-assembly_contigs.fa_assembly.RAST.CDS.1553_mRNA, bin24_SPAdes_re-assembly_contigs.fa_assembly.RAST.CDS.1974, bin24_SPAdes_re-assembly_contigs.fa_assembly.RAST.CDS.1553, bin24_SPAdes_re-assembly_contigs.fa_assembly.RAST.CDS.1913_mRNA, bin24_SPAdes_re-assembly_contigs.fa_assembly.RAST.CDS.1373, bin24_SPAdes_re-assembly_contigs.fa_assembly.RAST.CDS.1373_mRNA, bin24_SPAdes_re-assembly_contigs.fa_assembly.RAST.CDS.597_mRNA, bin24_SPAdes_re-assembly_contigs.fa_assembly.RAST.CDS.2003_mRNA, bin24_SPAdes_re-assembly_contigs.fa_assembly.RAST.CDS.1050_mRNA, bin24_SPAdes_re-assembly_contigs.fa_assembly.RAST.CDS.1372, bin24_SPAdes_re-assembly_contigs.fa_assembly.RAST.CDS.1913, bin24_SPAdes_re-assembly_contigs.fa_assembly.RAST.CDS.1103_mRNA, bin24_SPAdes_re-assembly_contigs.fa_assembly.RAST.CDS.1102_mRNA, bin24_SPAdes_re-assembly_contigs.fa_assembly.RAST.CDS.112_mRNA, bin24_SPAdes_re-assembly_contigs.fa_assembly.RAST.CDS.112, bin24_SPAdes_re-assembly_contigs.fa_assembly.RAST.CDS.120_mRNA, bin24_SPAdes_re-assembly_contigs.fa_assembly.RAST.CDS.120, bin24_SPAdes_re-assembly_contigs.fa_assembly.RAST.CDS.1607, bin24_SPAdes_re-assembly_contigs.fa_assembly.RAST.CDS.1607_mRNA, bin24_SPAdes_re-assembly_contigs.fa_assembly.RAST.CDS.1608_mRNA, bin24_SPAdes_re-assembly_contigs.fa_assembly.RAST.CDS.818, bin24_SPAdes_re-assembly_contigs.fa_assembly.RAST.CDS.1960, bin24_SPAdes_re-assembly_contigs.fa_assembly.RAST.CDS.1620, bin24_SPAdes_re-assembly_contigs.fa_assembly.RAST.CDS.513, bin24_SPAdes_re-assembly_contigs.fa_assembly.RAST.CDS.513_mRNA, bin24_SPAdes_re-assembly_contigs.fa_assembly.RAST.CDS.1608, bin24_SPAdes_re-assembly_contigs.fa_assembly.RAST.CDS.818_mRNA, bin24_SPAdes_re-assembly_contigs.fa_assembly.RAST.CDS.867, bin24_SPAdes_re-assembly_contigs.fa_assembly.RAST.CDS.867_mRNA, bin24_SPAdes_re-assembly_contigs.fa_assembly.RAST.CDS.151, bin24_SPAdes_re-assembly_contigs.fa_assembly.RAST.CDS.611_mRNA, bin24_SPAdes_re-assembly_contigs.fa_assembly.RAST.CDS.152, bin24_SPAdes_re-assembly_contigs.fa_assembly.RAST.CDS.150, bin24_SPAdes_re-assembly_contigs.fa_assembly.RAST.CDS.150_mRNA, bin24_SPAdes_re-assembly_contigs.fa_assembly.RAST.CDS.611, bin24_SPAdes_re-assembly_contigs.fa_assembly.RAST.CDS.151_mRNA, bin24_SPAdes_re-assembly_contigs.fa_assembly.RAST.CDS.152_mRNA, bin24_SPAdes_re-assembly_contigs.fa_assembly.RAST.CDS.303, bin24_SPAdes_re-assembly_contigs.fa_assembly.RAST.CDS.303_mRNA, bin24_SPAdes_re-assembly_contigs.fa_assembly.RAST.CDS.2020